# Fatty acid metabolism - Hyalella azteca
KEGG pathway hazt01212
Organism: Hyalella azteca (Eukaryotes > Animals > other Arthropods > Crustaceans)
The steps and any description are KEGG's general ones. This genome's genes are matched to them by orthology.
Class: Pathway map

beta-Oxidation (module M00087, complete in this genome)
1) Palmitoyl-CoA => trans-Hexadec-2-enoyl-CoA. Palmitoyl-CoA + FAD <=> trans-Hexadec-2-enoyl-CoA + FADH2 (R01279, EC 1.3.3.6, 1.3.8.7, 1.3.8.8, 1.3.8.9). Catalysed by acyl-CoA oxidase: 108671540, 108676694, ACOX1 (108681008); acyl-CoA dehydrogenase: Mcad (108679126); long-chain-acyl-CoA dehydrogenase: 108678307, 108680106, 108680240, 108681914; very long chain acyl-CoA dehydrogenase: Acadvl (108669783).
2) trans-Hexadec-2-enoyl-CoA <=> (S)-3-Hydroxyhexadecanoyl-CoA. (S)-3-Hydroxyhexadecanoyl-CoA <=> trans-Hexadec-2-enoyl-CoA + H2O (R04738, EC 4.2.1.17). Catalysed by enoyl-CoA hydratase: 108671716, 108679571; enoyl-CoA hydratase / long-chain 3-hydroxyacyl-CoA dehydrogenase: Mtpalpha (108677383).
3) (S)-3-Hydroxyhexadecanoyl-CoA <=> 3-Oxopalmitoyl-CoA. (S)-3-Hydroxyhexadecanoyl-CoA + NAD+ <=> 3-Oxopalmitoyl-CoA + NADH + H+ (R04737, EC 1.1.1.211, 1.1.1.35). Catalysed by 3-hydroxyacyl-CoA dehydrogenase: 108667107; enoyl-CoA hydratase / long-chain 3-hydroxyacyl-CoA dehydrogenase: Mtpalpha.
4) 3-Oxopalmitoyl-CoA <=> Tetradecanoyl-CoA + Acetyl-CoA. Tetradecanoyl-CoA + Acetyl-CoA <=> CoA + 3-Oxopalmitoyl-CoA (R03991, EC 2.3.1.16). Catalysed by acetyl-CoA acyltransferase 2: yip2 (108665878); acetyl-CoA acyltransferase: Mtpbeta (108681556).
5) Tetradecanoyl-CoA => trans-Tetradec-2-enoyl-CoA. Tetradecanoyl-CoA + FAD <=> trans-Tetradec-2-enoyl-CoA + FADH2 (R03990, EC 1.3.3.6, 1.3.8.7, 1.3.8.8, 1.3.8.9). Catalysed by acyl-CoA oxidase: 108671540, 108676694, ACOX1; acyl-CoA dehydrogenase: Mcad; long-chain-acyl-CoA dehydrogenase: 108678307, 108680106, 108680240, 108681914; very long chain acyl-CoA dehydrogenase: Acadvl.
6) trans-Tetradec-2-enoyl-CoA <=> (S)-3-Hydroxytetradecanoyl-CoA. (S)-3-Hydroxytetradecanoyl-CoA <=> trans-Tetradec-2-enoyl-CoA + H2O (R04740, EC 4.2.1.17). Catalysed by enoyl-CoA hydratase: 108671716, 108679571; enoyl-CoA hydratase / long-chain 3-hydroxyacyl-CoA dehydrogenase: Mtpalpha.
7) (S)-3-Hydroxytetradecanoyl-CoA <=> 3-Oxotetradecanoyl-CoA. (S)-3-Hydroxytetradecanoyl-CoA + NAD+ <=> 3-Oxotetradecanoyl-CoA + NADH (R04739, EC 1.1.1.211, 1.1.1.35). Catalysed by 3-hydroxyacyl-CoA dehydrogenase: 108667107; enoyl-CoA hydratase / long-chain 3-hydroxyacyl-CoA dehydrogenase: Mtpalpha.
8) 3-Oxotetradecanoyl-CoA <=> Lauroyl-CoA + Acetyl-CoA. Lauroyl-CoA + Acetyl-CoA <=> CoA + 3-Oxotetradecanoyl-CoA (R03858, EC 2.3.1.16). Catalysed by acetyl-CoA acyltransferase 2: yip2; acetyl-CoA acyltransferase: Mtpbeta.
9) Lauroyl-CoA => 2-trans-Dodecenoyl-CoA. Lauroyl-CoA + FAD <=> 2-trans-Dodecenoyl-CoA + FADH2 (R03857, EC 1.3.3.6, 1.3.8.7, 1.3.8.8). Catalysed by acyl-CoA oxidase: 108671540, 108676694, ACOX1; acyl-CoA dehydrogenase: Mcad; long-chain-acyl-CoA dehydrogenase: 108678307, 108680106, 108680240, 108681914.
10) 2-trans-Dodecenoyl-CoA <=> (S)-3-Hydroxydodecanoyl-CoA. (S)-3-Hydroxydodecanoyl-CoA <=> 2-trans-Dodecenoyl-CoA + H2O (R04170, EC 4.2.1.17). Catalysed by enoyl-CoA hydratase: 108671716, 108679571; enoyl-CoA hydratase / long-chain 3-hydroxyacyl-CoA dehydrogenase: Mtpalpha.
11) (S)-3-Hydroxydodecanoyl-CoA <=> 3-Oxododecanoyl-CoA. (S)-3-Hydroxydodecanoyl-CoA + NAD+ <=> 3-Oxododecanoyl-CoA + NADH + H+ (R04741, EC 1.1.1.211, 1.1.1.35). Catalysed by 3-hydroxyacyl-CoA dehydrogenase: 108667107; enoyl-CoA hydratase / long-chain 3-hydroxyacyl-CoA dehydrogenase: Mtpalpha.
12) 3-Oxododecanoyl-CoA <=> Decanoyl-CoA + Acetyl-CoA. Decanoyl-CoA + Acetyl-CoA <=> CoA + 3-Oxododecanoyl-CoA (R04742, EC 2.3.1.16). Catalysed by acetyl-CoA acyltransferase 2: yip2; acetyl-CoA acyltransferase: Mtpbeta.
13) Decanoyl-CoA => trans-Dec-2-enoyl-CoA. Decanoyl-CoA + FAD <=> trans-Dec-2-enoyl-CoA + FADH2 (R04754, EC 1.3.3.6, 1.3.8.7, 1.3.8.8). Catalysed by acyl-CoA oxidase: 108671540, 108676694, ACOX1; acyl-CoA dehydrogenase: Mcad; long-chain-acyl-CoA dehydrogenase: 108678307, 108680106, 108680240, 108681914.
14) trans-Dec-2-enoyl-CoA <=> (S)-Hydroxydecanoyl-CoA. (S)-Hydroxydecanoyl-CoA <=> trans-Dec-2-enoyl-CoA + H2O (R04744, EC 4.2.1.17). Catalysed by enoyl-CoA hydratase: 108671716, 108679571; enoyl-CoA hydratase / long-chain 3-hydroxyacyl-CoA dehydrogenase: Mtpalpha.
15) (S)-Hydroxydecanoyl-CoA <=> 3-Oxodecanoyl-CoA. (S)-Hydroxydecanoyl-CoA + NAD+ <=> 3-Oxodecanoyl-CoA + NADH + H+ (R04743, EC 1.1.1.211, 1.1.1.35). Catalysed by 3-hydroxyacyl-CoA dehydrogenase: 108667107; enoyl-CoA hydratase / long-chain 3-hydroxyacyl-CoA dehydrogenase: Mtpalpha.
16) 3-Oxodecanoyl-CoA <=> Octanoyl-CoA + Acetyl-CoA. Octanoyl-CoA + Acetyl-CoA <=> CoA + 3-Oxodecanoyl-CoA (R03778, EC 2.3.1.16). Catalysed by acetyl-CoA acyltransferase 2: yip2; acetyl-CoA acyltransferase: Mtpbeta.
17) Octanoyl-CoA => trans-Oct-2-enoyl-CoA. Octanoyl-CoA + FAD <=> trans-Oct-2-enoyl-CoA + FADH2 (R03777, EC 1.3.3.6, 1.3.8.7, 1.3.8.8). Catalysed by acyl-CoA oxidase: 108671540, 108676694, ACOX1; acyl-CoA dehydrogenase: Mcad; long-chain-acyl-CoA dehydrogenase: 108678307, 108680106, 108680240, 108681914.
18) trans-Oct-2-enoyl-CoA <=> (S)-3-Hydroxyoctanoyl-CoA. (S)-3-Hydroxyoctanoyl-CoA <=> trans-Oct-2-enoyl-CoA + H2O (R04746, EC 4.2.1.17). Catalysed by enoyl-CoA hydratase: 108671716, 108679571; enoyl-CoA hydratase / long-chain 3-hydroxyacyl-CoA dehydrogenase: Mtpalpha.
19) (S)-3-Hydroxyoctanoyl-CoA <=> 3-Oxooctanoyl-CoA. (S)-3-Hydroxyoctanoyl-CoA + NAD+ <=> 3-Oxooctanoyl-CoA + NADH + H+ (R04745, EC 1.1.1.211, 1.1.1.35). Catalysed by 3-hydroxyacyl-CoA dehydrogenase: 108667107; enoyl-CoA hydratase / long-chain 3-hydroxyacyl-CoA dehydrogenase: Mtpalpha.
20) 3-Oxooctanoyl-CoA <=> Hexanoyl-CoA + Acetyl-CoA. Hexanoyl-CoA + Acetyl-CoA <=> CoA + 3-Oxooctanoyl-CoA (R04747, EC 2.3.1.16). Catalysed by acetyl-CoA acyltransferase 2: yip2; acetyl-CoA acyltransferase: Mtpbeta.
21) Hexanoyl-CoA => trans-Hex-2-enoyl-CoA. Hexanoyl-CoA + FAD <=> trans-Hex-2-enoyl-CoA + FADH2 (R04751, EC 1.3.3.6, 1.3.8.1, 1.3.8.5, 1.3.8.7, 1.3.8.8). Catalysed by acyl-CoA oxidase: 108671540, 108676694, ACOX1; butyryl-CoA dehydrogenase: Arc42 (108671496); acyl-CoA dehydrogenase: Mcad; long-chain-acyl-CoA dehydrogenase: 108678307, 108680106, 108680240, 108681914; short-chain 2-methylacyl-CoA dehydrogenase: 108664568.
22) trans-Hex-2-enoyl-CoA <=> (S)-Hydroxyhexanoyl-CoA. (S)-Hydroxyhexanoyl-CoA <=> trans-Hex-2-enoyl-CoA + H2O (R04749, EC 4.2.1.17). Catalysed by enoyl-CoA hydratase: 108671716, 108679571; enoyl-CoA hydratase / long-chain 3-hydroxyacyl-CoA dehydrogenase: Mtpalpha.
23) (S)-Hydroxyhexanoyl-CoA <=> 3-Oxohexanoyl-CoA. (S)-Hydroxyhexanoyl-CoA + NAD+ <=> 3-Oxohexanoyl-CoA + NADH + H+ (R04748, EC 1.1.1.211, 1.1.1.35). Catalysed by 3-hydroxyacyl-CoA dehydrogenase: 108667107; enoyl-CoA hydratase / long-chain 3-hydroxyacyl-CoA dehydrogenase: Mtpalpha.
24) 3-Oxohexanoyl-CoA <=> Butanoyl-CoA + Acetyl-CoA. Acetyl-CoA + Butanoyl-CoA <=> CoA + 3-Oxohexanoyl-CoA (R01177, EC 2.3.1.16, 2.3.1.9). Catalysed by acetyl-CoA C-acetyltransferase: Acat1 (108680775), Acat2 (108683391); acetyl-CoA acyltransferase 2: yip2; acetyl-CoA acyltransferase: Mtpbeta.
25) Butanoyl-CoA <=> Crotonoyl-CoA. Butanoyl-CoA + FAD <=> FADH2 + Crotonoyl-CoA (R01175, EC 1.3.3.6, 1.3.8.1, 1.3.8.7). Catalysed by acyl-CoA oxidase: 108671540, 108676694, ACOX1; butyryl-CoA dehydrogenase: Arc42; acyl-CoA dehydrogenase: Mcad; short-chain 2-methylacyl-CoA dehydrogenase: 108664568.
26) Crotonoyl-CoA <=> (S)-3-Hydroxybutanoyl-CoA. (S)-3-Hydroxybutanoyl-CoA <=> Crotonoyl-CoA + H2O (R03026, EC 4.2.1.17). Catalysed by enoyl-CoA hydratase: 108671716, 108679571; enoyl-CoA hydratase / long-chain 3-hydroxyacyl-CoA dehydrogenase: Mtpalpha.
27) (S)-3-Hydroxybutanoyl-CoA <=> Acetoacetyl-CoA. (S)-3-Hydroxybutanoyl-CoA + NAD+ <=> Acetoacetyl-CoA + NADH + H+ (R01975, EC 1.1.1.35). Catalysed by 3-hydroxyacyl-CoA dehydrogenase: 108667107.
28) Acetoacetyl-CoA <=> Acetyl-CoA. 2 Acetyl-CoA <=> CoA + Acetoacetyl-CoA (R00238, EC 2.3.1.16, 2.3.1.9). Catalysed by acetyl-CoA C-acetyltransferase: Acat1, Acat2; acetyl-CoA acyltransferase 2: yip2; acetyl-CoA acyltransferase: Mtpbeta.

Fatty acid elongation in mitochondria (module M00085, complete in this genome)
1) Acyl-CoA + Acetyl-CoA => 3-Oxoacyl-CoA. Acyl-CoA + Acetyl-CoA <=> CoA + 3-Oxoacyl-CoA (R00391, EC 2.3.1.16). Catalysed by acetyl-CoA acyltransferase 2: yip2; acetyl-CoA acyltransferase: Mtpbeta.
2) 3-Oxoacyl-CoA => (3S)-3-Hydroxyacyl-CoA. (3S)-3-Hydroxyacyl-CoA + NAD+ <=> 3-Oxoacyl-CoA + NADH + H+ (R01778, EC 1.1.1.211, 1.1.1.35). Catalysed by 3-hydroxyacyl-CoA dehydrogenase: 108667107; enoyl-CoA hydratase / long-chain 3-hydroxyacyl-CoA dehydrogenase: Mtpalpha.
3) (3S)-3-Hydroxyacyl-CoA => trans-2,3-Dehydroacyl-CoA. (3S)-3-Hydroxyacyl-CoA <=> trans-2,3-Dehydroacyl-CoA + H2O (R02685, EC 4.2.1.17). Catalysed by enoyl-CoA hydratase: 108671716, 108679571; enoyl-CoA hydratase / long-chain 3-hydroxyacyl-CoA dehydrogenase: Mtpalpha.
4) trans-2,3-Dehydroacyl-CoA => Acyl-CoA. Acyl-CoA + NADP+ <=> trans-2,3-Dehydroacyl-CoA + NADPH + H+ (R07162, EC 1.3.1.38). Catalysed by mitochondrial enoyl-[acyl-carrier protein] reductase / trans-2-enoyl-CoA reductase: 108668091.
5) From the substrate of step 1: Butanoyl-CoA + Acetyl-CoA <=> 3-Oxohexanoyl-CoA. Reaction R01177 (Acat1, Acat2, yip2, Mtpbeta), as in step 24 of module M00087.
6) 3-Oxohexanoyl-CoA <=> (S)-Hydroxyhexanoyl-CoA. Reaction R04748 (108667107, Mtpalpha), as in step 23 of module M00087.
7) (S)-Hydroxyhexanoyl-CoA <=> trans-Hex-2-enoyl-CoA. Reaction R04749 (108671716, 108679571, Mtpalpha), as in step 22 of module M00087.
8) trans-Hex-2-enoyl-CoA => Hexanoyl-CoA. trans-Hex-2-enoyl-CoA + NADPH + H+ <=> Hexanoyl-CoA + NADP+ (R06985, EC 1.3.1.38). Catalysed by mitochondrial enoyl-[acyl-carrier protein] reductase / trans-2-enoyl-CoA reductase: 108668091.
9) Hexanoyl-CoA + Acetyl-CoA <=> 3-Oxooctanoyl-CoA. Reaction R04747 (yip2, Mtpbeta), as in step 20 of module M00087.
10) 3-Oxooctanoyl-CoA <=> (S)-3-Hydroxyoctanoyl-CoA. Reaction R04745 (108667107, Mtpalpha), as in step 19 of module M00087.
11) (S)-3-Hydroxyoctanoyl-CoA <=> trans-Oct-2-enoyl-CoA. Reaction R04746 (108671716, 108679571, Mtpalpha), as in step 18 of module M00087.
12) trans-Oct-2-enoyl-CoA => Octanoyl-CoA. Octanoyl-CoA + NADP+ <=> trans-Oct-2-enoyl-CoA + NADPH + H+ (R03776, EC 1.3.1.38). Catalysed by mitochondrial enoyl-[acyl-carrier protein] reductase / trans-2-enoyl-CoA reductase: 108668091.
13) Octanoyl-CoA + Acetyl-CoA <=> 3-Oxodecanoyl-CoA. Reaction R03778 (yip2, Mtpbeta), as in step 16 of module M00087.
14) 3-Oxodecanoyl-CoA <=> (S)-Hydroxydecanoyl-CoA. Reaction R04743 (108667107, Mtpalpha), as in step 15 of module M00087.
15) (S)-Hydroxydecanoyl-CoA <=> trans-Dec-2-enoyl-CoA. Reaction R04744 (108671716, 108679571, Mtpalpha), as in step 14 of module M00087.
16) trans-Dec-2-enoyl-CoA => Decanoyl-CoA. Decanoyl-CoA + NADP+ <=> trans-Dec-2-enoyl-CoA + NADPH + H+ (R04753, EC 1.3.1.38). Catalysed by mitochondrial enoyl-[acyl-carrier protein] reductase / trans-2-enoyl-CoA reductase: 108668091.
17) Decanoyl-CoA + Acetyl-CoA <=> 3-Oxododecanoyl-CoA. Reaction R04742 (yip2, Mtpbeta), as in step 12 of module M00087.
18) 3-Oxododecanoyl-CoA <=> (S)-3-Hydroxydodecanoyl-CoA. Reaction R04741 (108667107, Mtpalpha), as in step 11 of module M00087.
19) (S)-3-Hydroxydodecanoyl-CoA <=> 2-trans-Dodecenoyl-CoA. Reaction R04170 (108671716, 108679571, Mtpalpha), as in step 10 of module M00087.
20) 2-trans-Dodecenoyl-CoA => Lauroyl-CoA. Lauroyl-CoA + NADP+ <=> 2-trans-Dodecenoyl-CoA + NADPH + H+ (R03856, EC 1.3.1.38). Catalysed by mitochondrial enoyl-[acyl-carrier protein] reductase / trans-2-enoyl-CoA reductase: 108668091.
21) Lauroyl-CoA + Acetyl-CoA <=> 3-Oxotetradecanoyl-CoA. Reaction R03858 (yip2, Mtpbeta), as in step 8 of module M00087.
22) 3-Oxotetradecanoyl-CoA <=> (S)-3-Hydroxytetradecanoyl-CoA. Reaction R04739 (108667107, Mtpalpha), as in step 7 of module M00087.
23) (S)-3-Hydroxytetradecanoyl-CoA <=> trans-Tetradec-2-enoyl-CoA. Reaction R04740 (108671716, 108679571, Mtpalpha), as in step 6 of module M00087.
24) trans-Tetradec-2-enoyl-CoA => Tetradecanoyl-CoA. Tetradecanoyl-CoA + NADP+ <=> trans-Tetradec-2-enoyl-CoA + NADPH + H+ (R03989, EC 1.3.1.38). Catalysed by mitochondrial enoyl-[acyl-carrier protein] reductase / trans-2-enoyl-CoA reductase: 108668091.
25) Tetradecanoyl-CoA + Acetyl-CoA <=> 3-Oxopalmitoyl-CoA. Reaction R03991 (yip2, Mtpbeta), as in step 4 of module M00087.
26) 3-Oxopalmitoyl-CoA <=> (S)-3-Hydroxyhexadecanoyl-CoA. Reaction R04737 (108667107, Mtpalpha), as in step 3 of module M00087.
27) (S)-3-Hydroxyhexadecanoyl-CoA <=> trans-Hexadec-2-enoyl-CoA. Reaction R04738 (108671716, 108679571, Mtpalpha), as in step 2 of module M00087.
28) trans-Hexadec-2-enoyl-CoA => Palmitoyl-CoA. Palmitoyl-CoA + NADP+ <=> trans-Hexadec-2-enoyl-CoA + NADPH + H+ (R01278, EC 1.3.1.38). Catalysed by mitochondrial enoyl-[acyl-carrier protein] reductase / trans-2-enoyl-CoA reductase: 108668091.

beta-Oxidation, peroxisome, VLCFA (module M00861, complete in this genome)
1) (6Z,9Z,12Z,15Z,18Z,21Z)-Tetracosahexaenoyl-CoA => (2E,6Z,9Z,12Z,15Z,18Z,21Z)-Tetracosaheptaenoyl-CoA. (6Z,9Z,12Z,15Z,18Z,21Z)-Tetracosahexaenoyl-CoA + Oxygen <=> (2E,6Z,9Z,12Z,15Z,18Z,21Z)-Tetracosaheptaenoyl-CoA + Hydrogen peroxide (R07934, EC 1.3.3.6). Catalysed by acyl-CoA oxidase: 108671540, 108676694, ACOX1.
2) (2E,6Z,9Z,12Z,15Z,18Z,21Z)-Tetracosaheptaenoyl-CoA => (3R,6Z,9Z,12Z,15Z,18Z,21Z)-3-Hydroxytetracosahexaenoyl-CoA. (3R,6Z,9Z,12Z,15Z,18Z,21Z)-3-Hydroxytetracosahexaenoyl-CoA <=> (2E,6Z,9Z,12Z,15Z,18Z,21Z)-Tetracosaheptaenoyl-CoA + H2O (R07935, EC 4.2.1.119). Catalysed by (3R)-3-hydroxyacyl-CoA dehydrogenase / 3a,7a,12a-trihydroxy-5b-cholest-24-enoyl-CoA hydratase / enoyl-CoA hydratase 2: Mfe2 (108681612).
3) (3R,6Z,9Z,12Z,15Z,18Z,21Z)-3-Hydroxytetracosahexaenoyl-CoA => (6Z,9Z,12Z,15Z,18Z,21Z)-3-Oxotetracosahexaenoyl-CoA. (3R,6Z,9Z,12Z,15Z,18Z,21Z)-3-Hydroxytetracosahexaenoyl-CoA + NAD+ <=> (6Z,9Z,12Z,15Z,18Z,21Z)-3-Oxotetracosahexaenoyl-CoA + NADH + H+ (R07936, EC 1.1.1.-). Catalysed by (3R)-3-hydroxyacyl-CoA dehydrogenase / 3a,7a,12a-trihydroxy-5b-cholest-24-enoyl-CoA hydratase / enoyl-CoA hydratase 2: Mfe2.
4) (6Z,9Z,12Z,15Z,18Z,21Z)-3-Oxotetracosahexaenoyl-CoA => (4Z,7Z,10Z,13Z,16Z,19Z)-Docosahexaenoyl-CoA. (4Z,7Z,10Z,13Z,16Z,19Z)-Docosahexaenoyl-CoA + Acetyl-CoA <=> CoA + (6Z,9Z,12Z,15Z,18Z,21Z)-3-Oxotetracosahexaenoyl-CoA (R07937, EC 2.3.1.176). Catalysed by sterol carrier protein 2: 108680976.
5) New starting compound: (6Z,9Z,12Z,15Z,18Z)-Tetracosapentaenoyl-CoA => (2E,6Z,9Z,12Z,15Z,18Z)-Tetracosahexaenoyl-CoA. (6Z,9Z,12Z,15Z,18Z)-Tetracosapentaenoyl-CoA + Oxygen <=> (2E,6Z,9Z,12Z,15Z,18Z)-Tetracosahexaenoyl-CoA + Hydrogen peroxide (R07950, EC 1.3.3.6). Catalysed by acyl-CoA oxidase: 108671540, 108676694, ACOX1.
6) (2E,6Z,9Z,12Z,15Z,18Z)-Tetracosahexaenoyl-CoA => (3R,6Z,9Z,12Z,15Z,18Z)-3-Hydroxytetracosapentaenoyl-CoA. (3R,6Z,9Z,12Z,15Z,18Z)-3-Hydroxytetracosapentaenoyl-CoA <=> (2E,6Z,9Z,12Z,15Z,18Z)-Tetracosahexaenoyl-CoA + H2O (R07951, EC 4.2.1.119). Catalysed by (3R)-3-hydroxyacyl-CoA dehydrogenase / 3a,7a,12a-trihydroxy-5b-cholest-24-enoyl-CoA hydratase / enoyl-CoA hydratase 2: Mfe2.
7) (3R,6Z,9Z,12Z,15Z,18Z)-3-Hydroxytetracosapentaenoyl-CoA => (6Z,9Z,12Z,15Z,18Z)-3-Oxotetracosapentaenoyl-CoA. (3R,6Z,9Z,12Z,15Z,18Z)-3-Hydroxytetracosapentaenoyl-CoA + NAD+ <=> (6Z,9Z,12Z,15Z,18Z)-3-Oxotetracosapentaenoyl-CoA + NADH + H+ (R07952, EC 1.1.1.-). Catalysed by (3R)-3-hydroxyacyl-CoA dehydrogenase / 3a,7a,12a-trihydroxy-5b-cholest-24-enoyl-CoA hydratase / enoyl-CoA hydratase 2: Mfe2.
8) (6Z,9Z,12Z,15Z,18Z)-3-Oxotetracosapentaenoyl-CoA => (4Z,7Z,10Z,13Z,16Z)-Docosapentaenoyl-CoA. (4Z,7Z,10Z,13Z,16Z)-Docosapentaenoyl-CoA + Acetyl-CoA <=> CoA + (6Z,9Z,12Z,15Z,18Z)-3-Oxotetracosapentaenoyl-CoA (R07953, EC 2.3.1.176). Catalysed by sterol carrier protein 2: 108680976.

Fatty acid biosynthesis, initiation (module M00082, partly present)
1) Acetyl-CoA => Malonyl-CoA. ATP + Acetyl-CoA + HCO3- <=> ADP + Orthophosphate + Malonyl-CoA (R00742, EC 6.4.1.2). Catalysed by acetyl-CoA carboxylase / biotin carboxylase 1: ACC (108672651).
2) Malonyl-CoA => Malonyl-[acyl-carrier protein]. Malonyl-CoA + Acyl-carrier protein <=> CoA + Malonyl-[acyl-carrier protein] (R01626, EC 2.3.1.39). Catalysed by [acyl-carrier-protein] S-malonyltransferase: 108666857, 108674590.
3) From the substrate of step 1: Acetyl-CoA => Acetyl-[acyl-carrier protein]. Reaction R01624. No gene is listed for this step.
4) Acetyl-[acyl-carrier protein] + Malonyl-[acyl-carrier protein] => Acetoacetyl-[acp]. Acetyl-[acyl-carrier protein] + Malonyl-[acyl-carrier protein] <=> Acetoacetyl-[acp] + CO2 + Acyl-carrier protein (R04355, EC 2.3.1.179). Catalysed by 3-oxoacyl-[acyl-carrier-protein] synthase II: 108681108.

Further reactions
* But-2-enoyl-[acyl-carrier protein] => Butyryl-[acp]. Butyryl-[acp] + NADP+ <=> But-2-enoyl-[acyl-carrier protein] + NADPH + H+ (R04430, EC 1.3.1.-). Catalysed by mitochondrial enoyl-[acyl-carrier protein] reductase / trans-2-enoyl-CoA reductase: 108668091.
* Butyryl-[acp] + Malonyl-[acyl-carrier protein] => 3-Oxohexanoyl-[acp]. Butyryl-[acp] + Malonyl-[acyl-carrier protein] <=> 3-Oxohexanoyl-[acp] + CO2 + Acyl-carrier protein (R04952, EC 2.3.1.179). Catalysed by 3-oxoacyl-[acyl-carrier-protein] synthase II: 108681108.
* trans-Hex-2-enoyl-[acp] => Hexanoyl-[acp]. Hexanoyl-[acp] + NADP+ <=> trans-Hex-2-enoyl-[acp] + NADPH + H+ (R04956, EC 1.3.1.-). Catalysed by mitochondrial enoyl-[acyl-carrier protein] reductase / trans-2-enoyl-CoA reductase: 108668091.
* Hexanoyl-[acp] + Malonyl-[acyl-carrier protein] => 3-Oxooctanoyl-[acp]. Hexanoyl-[acp] + Malonyl-[acyl-carrier protein] <=> 3-Oxooctanoyl-[acp] + CO2 + Acyl-carrier protein (R04957, EC 2.3.1.179). Catalysed by 3-oxoacyl-[acyl-carrier-protein] synthase II: 108681108.
* trans-Oct-2-enoyl-[acp] => Octanoyl-[acp]. Octanoyl-[acp] + NADP+ <=> trans-Oct-2-enoyl-[acp] + NADPH + H+ (R04959, EC 1.3.1.-). Catalysed by mitochondrial enoyl-[acyl-carrier protein] reductase / trans-2-enoyl-CoA reductase: 108668091.
* Octanoyl-[acp] + Malonyl-[acyl-carrier protein] => 3-Oxodecanoyl-[acp]. Octanoyl-[acp] + Malonyl-[acyl-carrier protein] <=> 3-Oxodecanoyl-[acp] + CO2 + Acyl-carrier protein (R04960, EC 2.3.1.179). Catalysed by 3-oxoacyl-[acyl-carrier-protein] synthase II: 108681108.
* trans-Dec-2-enoyl-[acp] => Decanoyl-[acp]. Decanoyl-[acp] + NADP+ <=> trans-Dec-2-enoyl-[acp] + NADPH + H+ (R04962, EC 1.3.1.-). Catalysed by mitochondrial enoyl-[acyl-carrier protein] reductase / trans-2-enoyl-CoA reductase: 108668091.
* Decanoyl-[acp] + Malonyl-[acyl-carrier protein] => 3-Oxododecanoyl-[acp]. Decanoyl-[acp] + Malonyl-[acyl-carrier protein] <=> 3-Oxododecanoyl-[acp] + CO2 + Acyl-carrier protein (R04963, EC 2.3.1.179). Catalysed by 3-oxoacyl-[acyl-carrier-protein] synthase II: 108681108.
* trans-Dodec-2-enoyl-[acp] => Dodecanoyl-[acyl-carrier protein]. Dodecanoyl-[acyl-carrier protein] + NADP+ <=> trans-Dodec-2-enoyl-[acp] + NADPH + H+ (R04725, EC 1.3.1.-). Catalysed by mitochondrial enoyl-[acyl-carrier protein] reductase / trans-2-enoyl-CoA reductase: 108668091.
* Dodecanoyl-[acyl-carrier protein] + Malonyl-[acyl-carrier protein] => 3-Oxotetradecanoyl-[acp]. Dodecanoyl-[acyl-carrier protein] + Malonyl-[acyl-carrier protein] <=> 3-Oxotetradecanoyl-[acp] + CO2 + Acyl-carrier protein (R04726, EC 2.3.1.179). Catalysed by 3-oxoacyl-[acyl-carrier-protein] synthase II: 108681108.
* trans-Tetradec-2-enoyl-[acp] => Tetradecanoyl-[acp]. Tetradecanoyl-[acp] + NADP+ <=> trans-Tetradec-2-enoyl-[acp] + NADPH + H+ (R04967, EC 1.3.1.-). Catalysed by mitochondrial enoyl-[acyl-carrier protein] reductase / trans-2-enoyl-CoA reductase: 108668091.
* Tetradecanoyl-[acp] + Malonyl-[acyl-carrier protein] => 3-Oxohexadecanoyl-[acp]. Tetradecanoyl-[acp] + Malonyl-[acyl-carrier protein] <=> 3-Oxohexadecanoyl-[acp] + CO2 + Acyl-carrier protein (R04968, EC 2.3.1.179). Catalysed by 3-oxoacyl-[acyl-carrier-protein] synthase II: 108681108.
* trans-Hexadec-2-enoyl-[acp] => Hexadecanoyl-[acp]. Hexadecanoyl-[acp] + NADP+ <=> trans-Hexadec-2-enoyl-[acp] + NADPH + H+ (R04970, EC 1.3.1.-). Catalysed by mitochondrial enoyl-[acyl-carrier protein] reductase / trans-2-enoyl-CoA reductase: 108668091.
* Hexadecanoic acid => Palmitoyl-CoA. ATP + Hexadecanoic acid + CoA <=> AMP + Palmitoyl-CoA + Diphosphate (R01280, EC 6.2.1.3). Catalysed by long-chain-fatty-acid---CoA ligase: 108665697, 108669067, Acsl (108678126), 108681273, 108681276; long-chain-fatty-acid---CoA ligase: 108674846, 108675753, 108675755, 108675764.
* Hexadecanoyl-[acp] => 3-Oxostearoyl-[acp]. Hexadecanoyl-[acp] + Malonyl-[acyl-carrier protein] <=> 3-Oxostearoyl-[acp] + Acyl-carrier protein + CO2 (R07762, EC 2.3.1.179, 2.3.1.199). Catalysed by 3-oxoacyl-[acyl-carrier-protein] synthase II: 108681108; elongation of very long chain fatty acids protein 6: Baldspot (108667975).
* Palmitoyl-CoA => Hexadecanoic acid. Palmitoyl-CoA + H2O <=> CoA + Hexadecanoic acid (R01274, EC 3.1.2.22). Catalysed by palmitoyl-protein thioesterase: 108672623, Ppt1 (108672634).
* Palmitoyl-CoA => 3-Oxostearoyl-CoA. Malonyl-CoA + Palmitoyl-CoA <=> 3-Oxostearoyl-CoA + CoA + CO2 (R07758, EC 2.3.1.199). Catalysed by elongation of very long chain fatty acids protein 6: Baldspot.
* 3-Oxostearoyl-CoA => 3-Hydroxyoctadecanoyl-CoA. 3-Oxostearoyl-CoA + NADPH + H+ <=> 3-Hydroxyoctadecanoyl-CoA + NADP+ (R07759, EC 1.1.1.330). Catalysed by 17beta-estradiol 17-dehydrogenase / very-long-chain 3-oxoacyl-CoA reductase: spidey (108671318).
* 3-Hydroxyoctadecanoyl-CoA => (2E)-Octadecenoyl-CoA. 3-Hydroxyoctadecanoyl-CoA <=> (2E)-Octadecenoyl-CoA + H2O (R07760, EC 4.2.1.134). Catalysed by very-long-chain (3R)-3-hydroxyacyl-CoA dehydratase: Hacd2 (108671106), Hacd1 (108681462).
* (2E)-Octadecenoyl-CoA => Stearoyl-CoA. (2E)-Octadecenoyl-CoA + NADPH + H+ <=> Stearoyl-CoA + NADP+ (R07761, EC 1.3.1.93). Catalysed by very-long-chain enoyl-CoA reductase: Sc2 (108671836).
* Links Stearoyl-CoA and Oleoyl-CoA. Stearoyl-CoA + 2 Ferrocytochrome b5 + Oxygen + 2 H+ <=> Oleoyl-CoA + 2 Ferricytochrome b5 + 2 H2O (R02222, EC 1.14.19.1). Catalysed by stearoyl-CoA desaturase (Delta-9 desaturase): 108664955, 108665660, 108671039, 108682917.
* L-Palmitoylcarnitine => Palmitoyl-CoA. Palmitoyl-CoA + L-Carnitine <=> CoA + L-Palmitoylcarnitine (R01923, EC 2.3.1.21). Catalysed by carnitine O-palmitoyltransferase 1, liver isoform: whd (108665178), 108680423; carnitine O-palmitoyltransferase 2: CPT2 (108667374).
* Malonate => Malonyl-CoA. ATP + Malonate + CoA <=> AMP + Diphosphate + Malonyl-CoA (R12300, EC 6.2.1.76, 6.2.1.-). Catalysed by malonyl-CoA/methylmalonyl-CoA synthetase: Acsf3 (108679595).

Other genes on the map
* 108675316: elongation of very long chain fatty acids protein 4 isoform X1 [K10249; EC 2.3.1.199]
* 108676756: elongation of very long chain fatty acids protein AAEL008004 isoform X1 [K10250; EC 2.3.1.199]
* 108678554: estradiol 17-beta-dehydrogenase 8 [K13370; EC 1.1.1.62, 1.1.1.239]

Modules complete in this genome
* beta-Oxidation, acyl-CoA synthesis (M00086)
* Fatty acid elongation in endoplasmic reticulum (M00415)
* Fatty acid elongation in mitochondria (M00085)
* beta-Oxidation (M00087)
* beta-Oxidation, peroxisome, VLCFA (M00861)
